l_rhamnosus_GG (BioSystemsUM/lab_models): Purine and Pyrimidine Biosynthesis
Organism: an organism or community that the file does not name
21 reactions and 28 genes.
The model file names no subsystems; reactions are grouped by the subsystem or pathway that their identifiers have in BiGG, VMH, KEGG or MetaCyc, so a group may be only a fragment of its pathway.

reaction | equation | compartment | EC | gene rule | PMID
ASPCT: Aspartate carbamoyltransferase | L-Aspartate + Carbamoyl phosphate → N-Carbamoyl-L-aspartate + H+ + Phosphate | cytoplasm | 2.1.3.2 | LG00804 [LGG_00804] | -
DHORTS: Dihydroorotase | (S)-Dihydroorotate + H2O ⇌ N-Carbamoyl-L-aspartate + H+ | cytoplasm | 3.5.2.3 | LG02016 [LGG_02016] | -
OMPDC: Orotidine-5'-phosphate decarboxylase | H+ + Orotidine 5-phosphate → CO2 + UMP | cytoplasm | 4.1.1.23 | LG01098 [LGG_01098] | -
CTPS2: CTP synthase (glutamine) | ATP + L-Glutamine + H2O + UTP → ADP + CTP + L-Glutamate + 2 H+ + Phosphate | cytoplasm | 6.3.4.2 | LG02546 [LGG_02546] | -
AIRC2: Phosphoribosylaminoimidazole carboxylase | 5-amino-1-(5-phospho-D-ribosyl)imidazole + ATP + Bicarbonate → 5-phosphoribosyl-5-carboxyaminoimidazole + ADP + H+ + Phosphate | cytoplasm | 6.3.4.18 | LG01078 [LGG_01078] or LG00022 [LGG_00022] or LG01813 [LGG_01813] | -
AIRC3: Phosphoribosylaminoimidazole carboxylase (mutase rxn) | 5-phosphoribosyl-5-carboxyaminoimidazole → 5-amino-1-(5-phospho-D-ribosyl)imidazole-4-carboxylate | cytoplasm | 5.4.99.18 | LG01814 [LGG_01814] or LG02700 [LGG_02700] | -
PRASCSi: Phosphoribosylaminoimidazolesuccinocarboxamide synthase | 5-amino-1-(5-phospho-D-ribosyl)imidazole-4-carboxylate + L-Aspartate + ATP → (S)-2-5-Amino-1-(5-phospho-D-ribosyl)imidazole-4-carboxamidosuccinate + ADP + H+ + Phosphate | cytoplasm | 6.3.2.6 | LG01812 [LGG_01812] | -
ADSL2r: Adenylosuccinate lyase | (S)-2-5-Amino-1-(5-phospho-D-ribosyl)imidazole-4-carboxamidosuccinate ⇌ 5-Amino-1-(5-Phospho-D-ribosyl)imidazole-4-carboxamide + Fumarate | cytoplasm | 4.3.2.2 | LG02226 [LGG_02226] | -
AICART: Phosphoribosylaminoimidazolecarboxamide formyltransferase | 10-Formyltetrahydrofolate + 5-Amino-1-(5-Phospho-D-ribosyl)imidazole-4-carboxamide ⇌ 5-Formamido-1-(5-phospho-D-ribosyl)imidazole-4-carboxamide + 5,6,7,8-Tetrahydrofolate | cytoplasm | 2.1.2.3 | LG01646 [LGG_01646] or LG00766 [LGG_00766] or LG01805 [LGG_01805] or LG00687 [LGG_00687] | -
IMPC: IMP cyclohydrolase | H2O + IMP ⇌ 5-Formamido-1-(5-phospho-D-ribosyl)imidazole-4-carboxamide | cytoplasm | 2.1.2.3, 3.5.4.10 | LG01646 [LGG_01646] or LG01805 [LGG_01805] or LG01646 [LGG_01646] or LG00766 [LGG_00766] or LG00687 [LGG_00687] or LG00766 [LGG_00766] or LG00687 [LGG_00687] or LG01805 [LGG_01805] | -
DHORDfum: Fumarate dependent DHORD | (S)-Dihydroorotate + Fumarate → Orotate + Succinate | cytoplasm | 1.3.98.1 | LG02776 [LGG_02776] | -
ORPT: Orotate phosphoribosyltransferase | Orotidine 5-phosphate + Diphosphate ⇌ Orotate + 5-Phospho-alpha-D-ribose 1-diphosphate | cytoplasm | 2.4.2.10 | LG01453 [LGG_01453] | -
GLUPRT: Glutamine phosphoribosyldiphosphate amidotransferase | L-Glutamine + H2O + 5-Phospho-alpha-D-ribose 1-diphosphate → L-Glutamate + Diphosphate + 5-Phospho-beta-D-ribosylamine | cytoplasm | 2.4.2.14 | LG01808 [LGG_01808] | -
PRAGSr: Phosphoribosylglycinamide synthase | ATP + Glycine + 5-Phospho-beta-D-ribosylamine → ADP + N1-(5-Phospho-D-ribosyl)glycinamide + H+ + Phosphate | cytoplasm | 6.3.4.13 | LG01048 [LGG_01048] | -
GARFT: Phosphoribosylglycinamide formyltransferase | 10-Formyltetrahydrofolate + N1-(5-Phospho-D-ribosyl)glycinamide → N2-Formyl-N1-(5-phospho-D-ribosyl)glycinamide + H+ + 5,6,7,8-Tetrahydrofolate | cytoplasm | 2.1.2.2 | LG01806 [LGG_01806] or LG01805 [LGG_01805] or LG01807 [LGG_01807] | -
GMPS: GMP synthase | Ammonium + ATP + Xanthosine 5-phosphate → AMP + GMP + 2 H+ + Diphosphate | cytoplasm | 6.3.5.2 | LG01101 [LGG_01101] or LG00522 [LGG_00522] or LG02814 [LGG_02814] or LG02642 [LGG_02642] | -
GMPR: GMP reductase | GMP + 2 H+ + NADPH → Ammonium + IMP + NADP+ | cytoplasm | 1.7.1.7 | LG00874 [LGG_00874] | -
IMPD: IMP dehydrogenase | H2O + IMP + NAD+ → H+ + NADH + Xanthosine 5-phosphate | cytoplasm | 1.1.1.205 | LG00249 [LGG_00249] | -
GMPS2: GMP synthase | ATP + L-Glutamine + H2O + Xanthosine 5-phosphate → AMP + L-Glutamate + GMP + 2 H+ + Diphosphate | cytoplasm | 6.3.5.2 | LG02814 [LGG_02814] or LG01101 [LGG_01101] or LG02642 [LGG_02642] or LG00522 [LGG_00522] | -
ADSS: Adenylosuccinate synthase | L-Aspartate + GTP + IMP → N6-(1,2-Dicarboxyethyl)-AMP + GDP + 2 H+ + Phosphate | cytoplasm | 6.3.4.4 | LG00133 [LGG_00133] | -
ADSL1r: Adenylsuccinate lyase | N6-(1,2-Dicarboxyethyl)-AMP → AMP + Fumarate | cytoplasm | 4.3.2.2 | LG02226 [LGG_02226] | -